One subsystem of Model Exported from COBRA Toolbox (hongzhonglu/yeast_GEM_multi_omics_analysis), a genome-scale metabolic model of Saccharomyces cerevisiae S288C: 3 reactions and 1 gene.

1. spontaneous cis-aconitate(3-) to trans-aconitate
   cis-aconitate ⇌ trans-aconitate  (cytoplasm)

2. spontaneous cis-aconitate(3-) to trans-aconitate
   cis-aconitate ⇌ trans-aconitate  (cytoplasm)

3. 4-hydroxy-4-methyl-2-oxoglutarate pyruvate-lyase (pyruvate-forming)
   4-hydroxy-4-methyl-2-oxoglutarate ⇌ 2 pyruvate  (cytoplasm)
   Genes: YER010C
   Note: added after new annotation (PR #142)

Subsystem: C5-branched dibasic acid metabolism